One subsystem of BiGGr 562_45680, a genome-scale metabolic model of Escherichia coli (genome 562.45680): 5 reactions and 7 genes.
The model file names no subsystems; reactions are grouped by the subsystem or pathway that their identifiers have in BiGG, VMH, KEGG or MetaCyc, so a group may be only a fragment of its pathway.

reaction | equation | compartment | EC | gene rule | PMID
riboflavin synthase | 5-amino-6-(D-ribitylamino)uracil + (2S)-2-hydroxy-3-oxobutyl phosphate(2-) => 6,7-dimethyl-8-(1-D-ribityl)lumazine + 2 water + hydrogenphosphate | cytosol | - | GJBCPOIP_00220 | -
pyridoxal kinase | ATP(4-) + pyridoxal => ADP(3-) + hydron + pyridoxal 5'-phosphate(2-) | cytosol | - | GJBCPOIP_02763 or GJBCPOIP_03583 | -
superoxide dismutase | 2 hydron + 2 superoxide => hydrogen peroxide + dioxygen | cytosol | - | GJBCPOIP_01214 or GJBCPOIP_03563 | -
hydroxyethylthiazole kinase | 5-(2-hydroxyethyl)-4-methylthiazole + ATP(4-) => 4-methyl-5-(2-phosphonatooxyethyl)thiazole(2-) + ADP(3-) + hydron | cytosol | - | GJBCPOIP_03061 | -
phosphopantothenate-cysteine ligase | (R)-4'-phosphonatopantothenate(3-) + CTP(4-) + L-cysteine zwitterion => N-[(R)-4-phosphonatopantothenoyl]-L-cysteinate(3-) + cytidine 5'-monophosphate(2-) + hydron + diphosphate(3-) | cytosol | - | GJBCPOIP_01491 | -

Genes: GJBCPOIP_00220, GJBCPOIP_02763, GJBCPOIP_03583, GJBCPOIP_03061, GJBCPOIP_01491, GJBCPOIP_01214, GJBCPOIP_03563

Subsystem: Cofactor and Prosthetic Group Metabolism